34062.31 (emmamglass/Bacterial_Pathogens_GENRE_Database): Lysine degradation
Organism: Faucicola osloensis
6 reactions and 5 genes.
The model file names no subsystems; reactions are grouped by the subsystem or pathway that their identifiers have in BiGG, VMH, KEGG or MetaCyc, so a group may be only a fragment of its pathway.
Identifiers like aid:CTZ23_06320 are KEGG genes, often of other species, which seem to stand in for this genome's matching genes.

reaction | equation | compartment | EC | gene rule | PMID
Glutaryl-CoA:(acceptor) 2,3-oxidoreductase (decarboxylating) | Glutaryl-CoA + A ⇌ CO2 + Crotonyl-CoA + AH2 | cytosol | 1.3.99.7 | aid:CTZ23_06320 | -
L-Lysine 2,3-aminomutase | L-Lysine ⇌ L-beta-Lysine | cytosol | 5.4.3.2 | tgr:Tgr7_1231 | -
glutarate-semialdehyde:NAD+ oxidoreductase | 5-Oxopentanoate + H2O + NAD ⇌ Glutarate + NADH + 2 H+ | cytosol | 1.2.1.20 | mos:AXE82_10620 | -
L-lysine 6-monooxygenase (NADPH) | NADPH + O2 + L-Lysine → N6-Hydroxy-L-lysine + H2O + NADP | cytosol | 1.14.13.59 | pali:A3K91_1223 | -
Acetyl-CoA:N6-hydroxy-L-lysine 6-acetyltransferase | Acetyl-CoA + N6-Hydroxy-L-lysine → N6-Acetyl-N6-hydroxylysine + CoA | cytosol | 2.3.1.102 | acum:C9E88_011230 | -
rxn11598 | N6,N6,N6-Trimethyl-L-lysine + 2 Protein ⇌ Protein N6,N6,N6-trimethyl-L-lysine + 2 H2O | cytosol | 3.4.-.- | - | -

Genes: aid:CTZ23_06320, tgr:Tgr7_1231, mos:AXE82_10620, pali:A3K91_1223, acum:C9E88_011230